Glycolysis / Gluconeogenesis in Streptococcus pneumoniae TIGR4
Subsystem of 170187.11 (emmamglass/PATHGENN), a genome-scale metabolic model of Streptococcus pneumoniae TIGR4. It holds 27 reactions and 41 genes.
The model file names no subsystems; reactions are grouped by the subsystem or pathway that their identifiers have in BiGG, VMH, KEGG or MetaCyc, so a group may be only a fragment of its pathway.
The model names genes by KEGG entries, such as cbei:LF65_00757. These are probably homologs, not this organism's own genes.

- Ursin + Protein N-pros-phosphohistidine <=> Arbutin-6P + Protein histidine in the cytosol. Protein-N(pai)-phosphohistidine:sugar N(pai)-phosphotransferase (EC 2.7.1.69), encoded by cbei:LF65_00757.
- Arbutin-6P + H2O <=> Quinol + beta-D-Glucose 6-phosphate in the cytosol. Arbutin 6-phosphate glucohydrolase (EC 3.2.1.86), encoded by spn:SP_0578 or sof:NCTC11214_02786 or spn:SP_0265 or spn:SP_0735 or spn:SP_0303.
- ATP + beta-D-Glucose <=> beta-D-Glucose 6-phosphate + ADP + H+ in the cytosol. Glucokinase (EC 2.7.1.1, 2.7.1.2), encoded by fmo:C4N19_01680 or dpm:FNV33_04820 or myl:C3E77_01360 or cbe:Cbei_4565 or sui:SSUJS14_0202 or fva:FV113G1_02150 or spd:SPD_0580.
- Salicin-6P + H2O <=> Saligenin + beta-D-Glucose 6-phosphate in the cytosol. Salicin 6-phosphate glucohydrolase (EC 3.2.1.86), encoded by spn:SP_0578 or sof:NCTC11214_02786 or spn:SP_0265 or spn:SP_0735 or spn:SP_0303.
- D-glucose-6-phosphate <=> beta-D-Glucose 6-phosphate in the cytosol. Glucose-6-Phosphate Isomerase (EC 5.1.3.15, 5.3.1.9), encoded by spn:SP_2070.
- beta-D-Glucose 6-phosphate <=> D-fructose-6-phosphate in the cytosol. Glucose-6-Phosphate Isomerase (EC 5.3.1.9), encoded by spn:SP_2070.
- Salicin + Protein N-pros-phosphohistidine <=> Salicin-6P + Protein histidine in the cytosol. Protein-N(pai)-phosphohistidine:sugar N(pai)-phosphotransferase (EC 2.7.1.69), encoded by cbei:LF65_00757.
- Protein N-pros-phosphohistidine + ALPHA-D-GLUCOSE <=> Protein histidine + 6-O-phosphonato-alpha-D-glucopyranose in the cytosol. Protein-N(pai)-phosphohistidine:sugar N(pai)-phosphotransferase (EC 2.7.1.69), encoded by spn:SP_1684.
- ATP + ALPHA-D-GLUCOSE <=> 6-O-phosphonato-alpha-D-glucopyranose + ADP + H+ in the cytosol. ATP:alpha-D-glucose 6-phosphotransferase (EC 2.7.1.1, 2.7.1.2), encoded by fmo:C4N19_01680 or dpm:FNV33_04820 or myl:C3E77_01360 or cbe:Cbei_4565 or sui:SSUJS14_0202 or fva:FV113G1_02150 or spd:SPD_0580.
- 6-O-phosphonato-alpha-D-glucopyranose <=> 6-O-phosphonato-beta-D-fructofuranose in the cytosol. RXN-6182 (EC 5.3.1.9), encoded by spn:SP_2070.
- ATP + 6-O-phosphonato-beta-D-fructofuranose <=> 1,6-di-O-phosphonato-beta-D-fructofuranose + ADP + H+ in the cytosol. 6-phosphofructokinase (EC 2.7.1.11), encoded by spn:SP_0896.
- 1,6-di-O-phosphonato-beta-D-fructofuranose <=> Glycerone-phosphate + Glyceraldehyde3-phosphate in the cytosol. 1,6-Diphosphofructose aldolase (EC 4.1.2.13), encoded by spn:SP_0605.
- Glyceraldehyde3-phosphate <=> Glycerone-phosphate in the cytosol. Triosephosphate Isomerase (EC 5.3.1.1), encoded by spn:SP_1574.
- NAD + Phosphate + Glyceraldehyde3-phosphate <=> NADH + H+ + 1,3-Bisphospho-D-glycerate in the cytosol. 3-phosphoglyceraldehyde dehydrogenase (EC 1.2.1.12, 1.2.1.59), encoded by spn:SP_2012.
- ATP + 3-Phosphoglycerate <=> ADP + 1,3-Bisphospho-D-glycerate in the cytosol. 3-PGK (EC 2.7.2.3), encoded by spn:SP_0499 or dsd:GD606_04755.
- H2O + NADP + Glyceraldehyde3-phosphate <=> NADPH + 2 H+ + 3-Phosphoglycerate in the cytosol. D-glyceraldehyde 3-phosphate:NADP+ oxidoreductase (EC 1.2.1.9), encoded by spn:SP_1119.
- 3-Phosphoglycerate <=> 2-Phospho-D-glycerate in the cytosol. 2-Phospho-D-glycerate 2,3-phosphomutase (EC 5.4.2.1, 5.4.2.11, 5.4.2.12), encoded by spn:SP_1655.
- 2-Phospho-D-glycerate <=> H2O + Phosphoenolpyruvate in the cytosol. 14-3-2-protein (EC 4.2.1.11), encoded by spn:SP_1128.
- ADP + Phosphoenolpyruvate + H+ <=> ATP + Pyruvate in the cytosol. ATP:pyruvate 2-O-phosphotransferase (EC 2.7.1.40), encoded by spn:SP_0897.
- TPP + Pyruvate + H+ => 2-Hydroxyethyl-ThPP + CO2 in the cytosol. pyruvate dehydrogenase E1 component alpha subunit (EC 1.2.4.1, 2.2.1.6, 4.1.1.1), encoded by spn:SP_1164 or spn:SP_1163 or spn:SP_0445 or spn:SP_0446.
- Lipoamide + 2-Hydroxyethyl-ThPP <=> TPP + S-Acetyldihydrolipoamide in the cytosol. 2-(alpha-Hydroxyethyl)thiamine diphosphate:lipoamide (EC 1.2.4.1), encoded by spn:SP_1164 or spn:SP_1163.
- Dihydrolipoamide + Acetyl-CoA <=> CoA + S-Acetyldihydrolipoamide in the cytosol. DIHYDLIPACETRANS-RXN (EC 2.3.1.12), encoded by spn:SP_1162.
- L-Lactate + NAD <=> NADH + Pyruvate + H+ in the cytosol. (S)-Lactate:NAD+ oxidoreductase (EC 1.1.1.27), encoded by spn:SP_1220.
- Ethanol + NAD <=> Acetaldehyde + NADH + H+ in the cytosol. ALCOHOL-DEHYDROG-RXN (EC 1.1.1.1, 1.1.1.71), encoded by spn:SP_1855 or std:SPPN_10495 or snx:SPNOXC19020 or spn:SP_0285 or spn:SP_2026.
- Glucose-1-phosphate <=> D-glucose-6-phosphate in the cytosol. Phosphoglucomutase (EC 5.4.2.2, 5.4.2.5), encoded by spn:SP_1498 or salx:SALLE_v1c03860.
- D-Glucose <=> beta-D-Glucose in the cytosol. Aldose 1-epimerase (EC 5.1.3.3), encoded by ssv:SSU98_0443 or spn:SP_0066.
- Dihydrolipoamide-E + NAD <=> Enzyme N6-(lipoyl)lysine + NADH + H+ in the cytosol. Enzyme N6-(Dihydrolipoyl)Lysine:Nad+ Oxidoreductase; Dihydrolipoyl Dehydrogenase (EC 1.8.1.4), encoded by spn:SP_1161.